One subsystem of blankName (saracardoso/Metabolic_Models), a genome-scale metabolic model of Homo sapiens: 29 reactions and 23 genes.

1. MAR01945, EC 1.14.99.9
   H+ + NADPH + O2 + pregnenolone => 17alpha-hydroxypregnenolone + H2O + NADP+  (endoplasmic reticulum)
   Genes: CYP17A1 Closed in the default model.

2. MAR01960, EC 1.14.99.-
   17alpha-hydroxypregnenolone + NADPH + O2 => acetate + dehydroepiandrosterone + H2O + NADP+  (endoplasmic reticulum)
   Genes: CYP17A1 or BCO2
   Evidence: PMID 7578007, 10049998, 7578007, 10049998 Closed in the default model.

3. MAR01968, EC 1.1.1.145
   dehydroepiandrosterone + NAD+ => 5-androstene-3,17-dione + H+ + NADH  (endoplasmic reticulum)
   Genes: HSD3B1 or HSD3B2

4. MAR01971, EC 5.3.3.1
   5-androstene-3,17-dione + H+ + NAD+ => 4-androstene-3,17-dione + NADH  (endoplasmic reticulum)
   Genes: HSD3B1 or HSD3B2
   Evidence: PMID 2243100, 9536209

5. MAR01974, EC 1.1.1.62, 1.1.1.64
   4-androstene-3,17-dione + H+ + NADPH => NADP+ + testosterone  (endoplasmic reticulum)
   Genes: HSD17B6 or HSD17B2 or HSD17B1 or HSD17B3 or HSD17B7 or HSD17B12 or AKR1C3 or HSD17B11 or HSD17B8
   Evidence: PMID 10049998 Closed in the default model.

6. MAR01977, EC 1.3.1.22
   H+ + NADPH + testosterone => 5-alpha-dihydrotestosterone + NADP+  (endoplasmic reticulum)
   Genes: SRD5A3 or SRD5A1 or SRD5A2
   Evidence: PMID 2339109, 1944596, 9208814, 17986282, 9536209

7. MAR02015, EC 1.3.1.22
   4-androstene-3,17-dione + H+ + NADPH <=> 5alpha-androstane-3,17-dione + NADP+  (endoplasmic reticulum)
   Genes: SRD5A3 or SRD5A1 or SRD5A2

8. MAR02017, EC 1.1.1.209, 1.1.1.213, 1.1.1.50
   5alpha-androstane-3,17-dione + H+ + NADH => androsterone + NAD+  (endoplasmic reticulum)
   Genes: AKR1C2 or AKR1C1 or AKR1C3 or AKR1C4

9. MAR02019, EC 1.1.1.209, 1.1.1.213, 1.1.1.50
   5alpha-androstane-3,17-dione + H+ + NADPH => androsterone + NADP+  (endoplasmic reticulum)
   Genes: AKR1C2 or AKR1C1 or AKR1C3 or AKR1C4 Closed in the default model.

10. MAR02020, EC 3.1.6.2
   androsterone sulfate + H2O <=> androsterone + H+ + sulfate  (cytosol)
   Genes: STS
   Evidence: PMID 2969800

11. MAR02025, EC 3.1.6.2
   5-alpha-dihydrotestosterone + H+ + sulfate => 5alpha-dihydrotestosterone-sulfate + H2O  (cytosol)
   Genes: STS
   Evidence: PMID 11886493 Closed in the default model.

12. MAR01944, EC 1.14.99.9
   H+ + NADPH + O2 + pregnenolone => 17alpha-hydroxypregnenolone + H2O + NADP+  (cytosol)
   Genes: CYP17A1
   Evidence: PMID 10406467

13. MAR01958, EC 4.1.2.30
   17alpha-hydroxypregnenolone + 2 H+ + 2 NADPH + O2 => acetaldehyde + dehydroepiandrosterone + 2 H2O + 2 NADP+  (cytosol)
   Genes: CYP17A1
   Evidence: PMID 10406467, 9536209 Closed in the default model.

14. MAR01967, EC 1.1.1.145
   dehydroepiandrosterone + NAD+ => 5-androstene-3,17-dione + H+ + NADH  (cytosol)
   Genes: HSD3B1 or HSD3B2

15. MAR01970, EC 5.3.3.1
   5-androstene-3,17-dione + H+ + NAD+ => 4-androstene-3,17-dione + NADH  (cytosol)
   Genes: HSD3B1 or HSD3B2
   Evidence: PMID 2243100, 9536209

16. MAR01973, EC 1.1.1.62, 1.1.1.64
   4-androstene-3,17-dione + H+ + NADPH => NADP+ + testosterone  (cytosol)
   Genes: HSD17B6 or HSD17B2 or HSD17B1 or HSD17B3 or HSD17B7 or HSD17B12 or AKR1C3 or HSD17B11 or HSD17B8
   Evidence: PMID 2197970, 8547185, 8075637, 9536209, 10049998 Closed in the default model.

17. MAR01976, EC 1.3.1.22
   H+ + NADPH + testosterone => 5-alpha-dihydrotestosterone + NADP+  (cytosol)
   Genes: SRD5A3 or SRD5A1 or SRD5A2
   Evidence: PMID 2339109, 1944596, 9208814, 17986282, 9536209

18. MAR01978, EC 1.1.1.50
   5-alpha-dihydrotestosterone + H+ + NADPH <=> 5alpha-androstane-3alpha,17beta-diol + NADP+  (cytosol)
   Genes: AKR1C4
   Evidence: PMID 11134149, 10487690

19. MAR02014, EC 1.3.1.3, 1.3.99.6
   4-androstene-3,17-dione + H+ + NADPH <=> 5alpha-androstane-3,17-dione + NADP+  (cytosol)
   Genes: AKR1D1

20. MAR02016, EC 1.1.1.209, 1.1.1.213, 1.1.1.50
   5alpha-androstane-3,17-dione + H+ + NADH => androsterone + NAD+  (cytosol)
   Genes: AKR1C2 or AKR1C1 or AKR1C3 or AKR1C4 Closed in the default model.

21. MAR02018, EC 1.1.1.209, 1.1.1.213, 1.1.1.50
   5alpha-androstane-3,17-dione + H+ + NADPH => androsterone + NADP+  (cytosol)
   Genes: AKR1C2 or AKR1C1 or AKR1C3 or AKR1C4 Closed in the default model.

22. MAR01969, EC 2.8.2.4
   dehydroepiandrosterone + PAPS => dehydroepiandrosterone sulfate + H+ + PAP  (cytosol)
   Genes: SULT1E1
   Evidence: PMID 7589785, 10049998 Closed in the default model.

23. MAR01959, EC 1.14.99.-
   17alpha-hydroxypregnenolone + NADPH + O2 => acetate + dehydroepiandrosterone + H2O + NADP+  (cytosol)
   Genes: CYP17A1 or BCO2
   Evidence: PMID 7578007, 10049998, 7578007, 10049998 Closed in the default model.

24. MAR01962, EC 2.8.2.2
   17alpha-hydroxypregnenolone + PAPS => 17alpha-hydroxypregnenolone sulfate + H+ + PAP  (cytosol)
   Genes: SULT2B1
   Evidence: PMID 1606923, 10049998

25. MAR01963, EC 3.1.6.2
   17alpha-hydroxypregnenolone sulfate + H2O => 17alpha-hydroxypregnenolone + H+ + sulfate  (cytosol)
   Genes: STS
   Evidence: PMID 1606923, 10049998 Closed in the default model.

26. MAR01982, EC 1.1.1.145
   17alpha-hydroxypregnenolone + NAD+ => H+ + NADH + pregn-5-ene-3,20-dione-17-ol  (cytosol)
   Genes: HSD3B1 or HSD3B2
   Evidence: PMID 2243100, 2770297, 1944309, 12832414 Closed in the default model.

27. MAR01983, EC 5.3.3.1
   pregn-5-ene-3,20-dione-17-ol => 17alpha-hydroxyprogesterone  (cytosol)
   Genes: HSD3B1 or HSD3B2
   Evidence: PMID 2243100 Closed in the default model.

28. MAR01952, EC 2.8.2.2
   PAPS + pregnenolone => H+ + PAP + pregnenolone sulfate  (cytosol)
   Genes: SULT2B1

29. MAR01953, EC 3.1.6.2
   H2O + pregnenolone sulfate => H+ + pregnenolone + sulfate  (cytosol)
   Genes: STS
   Evidence: PMID 10049998, 1606923 Closed in the default model.

Subsystem: Androgen metabolism